Cardiolipin Biosynthesis CL(a-13:0/14:0/17:0/i-17:0) (SMP0309329)

Organism: Mus musculus
Category: Metabolite Pathway / Metabolic

Description
Cardiolipin (CL) is an important component of the inner mitochondrial membrane where it constitutes about 20% of the total lipid composition. It is essential for the optimal function of numerous enzymes that are involved in mitochondrial energy metabolism (Wikipedia). Cardiolipin biosynthesis occurs mainly in the mitochondria, but there also exists an alternative synthesis route for CDP-diacylglycerol that takes place in the endoplasmic reticulum. This second route may supplement this pathway. All membrane-localized enzymes are coloured dark green in the image. First, dihydroxyacetone phosphate (or glycerone phosphate) from glycolysis is used by the cytosolic enzyme glycerol-3-phosphate dehydrogenase [NAD(+)] to synthesize sn-glycerol 3-phosphate. Second, the mitochondrial outer membrane enzyme glycerol-3-phosphate acyltransferase esterifies an acyl-group to the sn-1 position of sn-glycerol 3-phosphate to form 1-acyl-sn-glycerol 3-phosphate (lysophosphatidic acid or LPA). Third, the enzyme 1-acyl-sn-glycerol-3-phosphate acyltransferase converts LPA into phosphatidic acid (PA or 1,2-diacyl-sn-glycerol 3-phosphate) by esterifying an acyl-group to the sn-2 position of the glycerol backbone. PA is then transferred to the inner mitochondrial membrane to continue cardiolipin synthesis. Fourth, magnesium-dependent phosphatidate cytidylyltransferase catalyzes the conversion of PA into CDP-diacylglycerol. Fifth, CDP-diacylglycerol--glycerol-3-phosphate 3-phosphatidyltransferase synthesizes phosphatidylglycerophosphate (PGP). Sixth, phosphatidylglycerophosphatase and protein-tyrosine phosphatase dephosphorylates PGP to form phosphatidylglycerol (PG). Last, cardiolipin synthase catalyzes the synthesis of cardiolipin by transferring a phosphatidyl group from a second CDP-diacylglycerol to PG. It requires a divalent metal cation cofactor.

Proteins
Glycerol-3-phosphate dehydrogenase [NAD(+)], cytoplasmic (Gpd1, P13707); Glycerol-3-phosphate dehydrogenase [NAD(+)], cytoplasmic (Gpd1, Q5DTS5); 1-Acyl-sn-glycerol-3-phosphate acyltransferase epsilon (Agpat5, Q9D1E8); 1-acyl-sn-glycerol-3-phosphate acyltransferase epsilon (Agpat5, Q8CGN6); Phosphatidate cytidylyltransferase 2 (Cds2, Q99L43); Phosphatidate cytidylyltransferase 2 (Cds2, Q6NSU1); CDP-diacylglycerol--glycerol-3-phosphate 3-phosphatidyltransferase, mitochondrial (Pgs1, Q8BHF7); CDP-diacylglycerol--glycerol-3-phosphate 3-phosphatidyltransferase, mitochondrial (Pgs1, Q8R4R7); Phosphatidylglycerophosphatase and protein-tyrosine phosphatase 1 (Ptpmt1, Q66GT5); Phosphatidylglycerophosphatase and protein-tyrosine phosphatase 1 (Ptpmt1, Q9D622); Glycerol-3-phosphate acyltransferase; Cardiolipin synthase

Genes in the diagram
Gpam, Crls1

Metabolites
Anteisotridecanoyl-CoA; Coenzyme A; Cytidine monophosphate; Cytidine triphosphate; Dihydroxyacetone phosphate; Glycerol 3-phosphate; Hydrogen Ion; LysoPA(a-13:0/0:0); NAD; NADH; PG(16:0/16:0); Phosphate; Pyrophosphate; Tetradecanoyl-CoA ; Water

Reactions among these elements
1. Dihydroxyacetone phosphate + NADH => Glycerol 3-phosphate + NAD; catalyst: Glycerol-3-phosphate dehydrogenase [NAD(+)], cytoplasmic (Gpd1)
2. Anteisotridecanoyl-CoA + Glycerol 3-phosphate => Coenzyme A + LysoPA(a-13:0/0:0); catalyst: Glycerol-3-phosphate acyltransferase

References
PMID 3027100, PMID 3755721, PMID 3015943, PMID 1721057, PMID 16682971, PMID 16141072